Cardiolipin Biosynthesis CL(16:0/18:1(11Z)/22:5(4Z,7Z,10Z,13Z,16Z)/22:5(7Z,10Z,13Z,16Z,19Z)) (SMP0068644, PW069657)

Organism: Mus musculus
Category: Metabolic

Description:
Cardiolipin (CL) is an important component of the inner mitochondrial membrane where it constitutes about 20% of the total lipid composition. It is essential for the optimal function of numerous enzymes that are involved in mitochondrial energy metabolism (Wikipedia). Cardiolipin biosynthesis occurs mainly in the mitochondria, but there also exists an alternative synthesis route for CDP-diacylglycerol that takes place in the endoplasmic reticulum. This second route may supplement this pathway. All membrane-localized enzymes are coloured dark green in the image. First, dihydroxyacetone phosphate (or glycerone phosphate) from glycolysis is used by the cytosolic enzyme glycerol-3-phosphate dehydrogenase [NAD(+)] to synthesize sn-glycerol 3-phosphate. Second, the mitochondrial outer membrane enzyme glycerol-3-phosphate acyltransferase esterifies an acyl-group to the sn-1 position of sn-glycerol 3-phosphate to form 1-acyl-sn-glycerol 3-phosphate (lysophosphatidic acid or LPA). Third, the enzyme 1-acyl-sn-glycerol-3-phosphate acyltransferase converts LPA into phosphatidic acid (PA or 1,2-diacyl-sn-glycerol 3-phosphate) by esterifying an acyl-group to the sn-2 position of the glycerol backbone. PA is then transferred to the inner mitochondrial membrane to continue cardiolipin synthesis. Fourth, magnesium-dependent phosphatidate cytidylyltransferase catalyzes the conversion of PA into CDP-diacylglycerol. Fifth, CDP-diacylglycerol--glycerol-3-phosphate 3-phosphatidyltransferase synthesizes phosphatidylglycerophosphate (PGP). Sixth, phosphatidylglycerophosphatase and protein-tyrosine phosphatase dephosphorylates PGP to form phosphatidylglycerol (PG). Last, cardiolipin synthase catalyzes the synthesis of cardiolipin by transferring a phosphatidyl group from a second CDP-diacylglycerol to PG. It requires a divalent metal cation cofactor.

Steps:
1. NADH + Dihydroxyacetone phosphate + Hydrogen Ion => NAD + Glycerol 3-phosphate; catalyst: Glycerol-3-phosphate dehydrogenase [NAD(+)], cytoplasmic (Gpd1)
2. Palmityl-CoA + Glycerol 3-phosphate => Coenzyme A + LPA(16:0/0:0); catalyst: Glycerol-3-phosphate acyltransferase 1, mitochondrial (Gpam)
3. LPA(16:0/0:0) + cis-Vaccenoyl-CoA => Coenzyme A + PA(16:0/18:1(11Z)); catalyst: 1-acyl-sn-glycerol-3-phosphate acyltransferase epsilon (Agpat5)
4. Transport: PA(16:0/18:1(11Z)) [Mitochondrial Outer Membrane] => PA(16:0/18:1(11Z)) [Mitochondrial Inner Membrane]
5. Cytidine triphosphate + PA(16:0/18:1(11Z)) => CDP-DG(16:0/18:1(11Z)) + Pyrophosphate; catalyst: Phosphatidate cytidylyltransferase 2 (Cds2); EC 2.7.7.41
6. CDP-DG(16:0/18:1(11Z)) + Glycerol 3-phosphate => Cytidine monophosphate + PGP(16:0/18:1(11Z)); catalyst: CDP-diacylglycerol--glycerol-3-phosphate 3-phosphatidyltransferase, mitochondrial (Pgs1); EC 2.7.8.5
7. Water + PGP(16:0/18:1(11Z)) => PG(16:0/18:1(11Z)) + Phosphate; catalyst: Phosphatidylglycerophosphatase and protein-tyrosine phosphatase 1 (Ptpmt1)
8. PG(16:0/18:1(11Z)) + CDP-DG(22:5(4Z,7Z,10Z,13Z,16Z)/22:5(7Z,10Z,13Z,16Z,19Z)) => Cytidine monophosphate + CL(16:0/18:1(11Z)/22:5(4Z,7Z,10Z,13Z,16Z)/22:5(7Z,10Z,13Z,16Z,19Z)); catalyst: Cardiolipin synthase (CMP-forming) (Crls1)

Linked pathways:
Glycolysis via Dihydroxyacetone phosphate

Proteins:
Glycerol-3-phosphate acyltransferase 1, mitochondrial (Gpam, Q61586); Phosphatidylglycerophosphatase and protein-tyrosine phosphatase 1 (Ptpmt1, Q66GT5); CDP-diacylglycerol--glycerol-3-phosphate 3-phosphatidyltransferase, mitochondrial (Pgs1, Q8BHF7); Phosphatidate cytidylyltransferase 2 (Cds2, Q99L43); 1-acyl-sn-glycerol-3-phosphate acyltransferase epsilon (Agpat5, Q9D1E8); Cardiolipin synthase (CMP-forming) (Crls1, Q80ZM8); Glycerol-3-phosphate dehydrogenase [NAD(+)], cytoplasmic (Gpd1, P13707)

Metabolites:
CDP-DG(16:0/18:1(11Z)); CDP-DG(22:5(4Z,7Z,10Z,13Z,16Z)/22:5(7Z,10Z,13Z,16Z,19Z)); CL(16:0/18:1(11Z)/22:5(4Z,7Z,10Z,13Z,16Z)/22:5(7Z,10Z,13Z,16Z,19Z)); Coenzyme A; Cytidine monophosphate; Cytidine triphosphate; Dihydroxyacetone phosphate; Glycerol 3-phosphate; Hydrogen Ion; LPA(16:0/0:0); NAD; NADH; PA(16:0/18:1(11Z)); PG(16:0/18:1(11Z)); PGP(16:0/18:1(11Z)); Palmityl-CoA; Phosphate; Pyrophosphate; Water; cis-Vaccenoyl-CoA